One subsystem of Model Exported from COBRA Toolbox (hongzhonglu/yeast_GEM_multi_omics_analysis), a genome-scale metabolic model of Saccharomyces cerevisiae S288C: 4 reactions and 5 genes.

- (R,R)-2,3-butanediol + NAD ⇌ (R)-acetoin + H+ + NADH in the cytoplasm. (R,R)-butanediol dehydrogenase, encoded by BDH1 [YAL060W].
- 2 acetaldehyde → (R)-acetoin in the cytoplasm. acetaldehyde condensation, encoded by PDC6 [YGR087C] or PDC1 [YLR044C] or PDC5 [YLR134W].
- ATP + CoA + acetoacetate → acetoacetyl-CoA + AMP + diphosphate in the cytoplasm. Acetoacetate:CoA ligase (AMP-forming), no gene assigned.
- NAD + meso-2,3-butanediol ⇌ H+ + NADH + acetoin in the cytoplasm. meso-2,3-butanediol dehydrogenase, encoded by BDH2 [YAL061W] or BDH1 [YAL060W]. New rxns from databases curation (PR #304)

Subsystem: Butanoate metabolism